Transport, extracellular in Clostridium saccharogumia DSM 17460
Subsystem of EMBL GEMs Clostridium saccharogumia DSM 17460, a genome-scale metabolic model of Clostridium saccharogumia DSM 17460. It holds 23 reactions and 7 genes.
The model file names no subsystems; reactions are grouped by the subsystem or pathway that their identifiers have in BiGG, VMH, KEGG or MetaCyc, so a group may be only a fragment of its pathway.

1. Acetaldehyde reversible transport (ACALDt)
   Acetaldehyde [extracellular space] ⇌ Acetaldehyde [cytosol]
   Genes: none (spontaneous)

2. Acetate reversible transport via proton symport (ACt2r)
   Acetate [extracellular space] + H+ [extracellular space] ⇌ Acetate [cytosol] + H+ [cytosol]

3. Alanine-Sodium symporter (ALAt4)
   L-Alanine [extracellular space] + Sodium [extracellular space] → L-Alanine [cytosol] + Sodium [cytosol]
   Genes: WP_027088480.1

4. D arabinose reversible transport (ARAB_Dt)
   D Arabinose [extracellular space] ⇌ D Arabinose [cytosol]

5. Benzoate transport (diffusion) (BZt)
   Benzoate [extracellular space] ⇌ Benzoate [cytosol]
   Genes: none (spontaneous)

6. Lysine/Cadaverine antiporter (CADVt)
   1,5-Diaminopentane [cytosol] + H+ [extracellular space] + L-Lysine [extracellular space] → H+ [cytosol] + L-Lysine [cytosol] + 1,5-Diaminopentane [extracellular space]

7. Choline transport via proton symport (CHLt2)
   Choline [extracellular space] + H+ [extracellular space] ⇌ Choline [cytosol] + H+ [cytosol]

8. CO2 transporter via diffusion (CO2t)
   CO2 [extracellular space] ⇌ CO2 [cytosol]
   Genes: none (spontaneous)

9. Deoxyadenosine transport in via proton symport (DADNt2)
   Deoxyadenosine [extracellular space] + H+ [extracellular space] → Deoxyadenosine [cytosol] + H+ [cytosol]

10. M-diaminopimelic acid ABC transport (DAPabc)
   ATP [cytosol] + H2O [cytosol] + Meso-2,6-Diaminoheptanedioate [extracellular space] → Meso-2,6-Diaminoheptanedioate [cytosol] + ADP [cytosol] + H+ [cytosol] + Phosphate [cytosol]

11. Ethanolamine transport via diffusion  extracellular (ETHAt)
   Ethanolamine [extracellular space] ⇌ Ethanolamine [cytosol]
   Genes: WP_027089539.1

12. Glycolate transport via proton symport, reversible (GLYCLTt2r)
   Glycolate [extracellular space] + H+ [extracellular space] ⇌ Glycolate [cytosol] + H+ [cytosol]

13. Guanine reversible transport via proton symport (GUAt2r)
   Guanine [extracellular space] + H+ [extracellular space] → Guanine [cytosol] + H+ [cytosol]
   Genes: WP_027090754.1

14. H2O transport via diffusion (H2Ot)
   H2O [extracellular space] ⇌ H2O [cytosol]
   Genes: none (spontaneous)

15. H2St
   Hydrogen sulfide [extracellular space] ⇌ Hydrogen sulfide [cytosol]
   Genes: none (spontaneous)

16. Hypoxanthine reversible transport via proton symport (HXANt2r)
   H+ [extracellular space] + Hypoxanthine [extracellular space] → H+ [cytosol] + Hypoxanthine [cytosol]
   Genes: WP_027090754.1

17. Potassium reversible transport  via proton symport (Kt2r)
   H+ [extracellular space] + Potassium [extracellular space] → H+ [cytosol] + Potassium [cytosol]
   Genes: WP_027088794.1 or (WP_027088793.1 and WP_027088794.1)

18. Lactose transport via proton symport (LCTSt)
   H+ [extracellular space] + Lactose [extracellular space] ⇌ H+ [cytosol] + Lactose [cytosol]

19. Melibiose transport in via symport (MELIBt2)
   H+ [extracellular space] + Melibiose [extracellular space] → H+ [cytosol] + Melibiose [cytosol]
   Genes: WP_084300718.1

20. Ammonia reversible transport (NH4t)
   Ammonium [extracellular space] ⇌ Ammonium [cytosol]
   Genes: WP_027089478.1 (can also be spontaneous)

21. O2 transport  diffusion (O2t)
   O2 [extracellular space] ⇌ O2 [cytosol]
   Genes: none (spontaneous)

22. Spermidine transport out via proton antiport (SPMDt3)
   Spermidine [cytosol] + H+ [extracellular space] → H+ [cytosol] + Spermidine [extracellular space]

23. Urea transport via facilitate diffusion (UREAt)
   Urea [extracellular space] ⇌ Urea [cytosol]